Monobactam biosynthesis - Rhodococcus sp. D-6
KEGG pathway rhox00261
Organism: Rhodococcus sp. D-6 (Prokaryotes > Bacteria > Actinomycetota > Rhodococcus)
Genes are placed on KEGG's reference pathway by orthology. The organism may not use every step.
Class: Metabolism > Biosynthesis of other secondary metabolites

Reactions
  L-4-Hydroxyphenylglycine + L-Arginine + L-Serine => Nocardicin G. 5 ATP + 3 L-4-Hydroxyphenylglycine + L-Arginine + L-Serine + H2O <=> 5 AMP + 5 Diphosphate + Nocardicin G + L-4-Hydroxyphenylglycyl-L-arginine (R10880). Catalysed by MbtH protein: RBB84_24170.
  L-Aspartate => 4-Phospho-L-aspartate. ATP + L-Aspartate <=> ADP + 4-Phospho-L-aspartate (R00480, EC 2.7.2.4). Catalysed by aspartate kinase: RBB84_22965.
  Sulfate => Adenylyl sulfate. ATP + Sulfate <=> Diphosphate + Adenylyl sulfate (R00529, EC 2.7.7.4). Catalysed by bifunctional enzyme CysN/CysC: cysC (RBB84_04065); sulfate adenylyltransferase subunit 1: RBB84_10395; sulfate adenylyltransferase subunit 2: cysD (RBB84_04060), cysD (RBB84_10390).
  Pyruvate + L-Aspartate 4-semialdehyde => (2S,4S)-4-Hydroxy-2,3,4,5-tetrahydrodipicolinate. L-Aspartate 4-semialdehyde + Pyruvate <=> (2S,4S)-4-Hydroxy-2,3,4,5-tetrahydrodipicolinate + H2O (R10147, EC 4.3.3.7). Catalysed by 4-hydroxy-tetrahydrodipicolinate synthase: dapA (RBB84_05625).
  (2S,4S)-4-Hydroxy-2,3,4,5-tetrahydrodipicolinate => 2,3,4,5-Tetrahydrodipicolinate. 2,3,4,5-Tetrahydrodipicolinate + NAD+ + H2O <=> (2S,4S)-4-Hydroxy-2,3,4,5-tetrahydrodipicolinate + NADH + H+ (R04198, EC 1.17.1.8). Catalysed by 4-hydroxy-tetrahydrodipicolinate reductase: dapB (RBB84_05595).
  (2S,4S)-4-Hydroxy-2,3,4,5-tetrahydrodipicolinate => 2,3,4,5-Tetrahydrodipicolinate. 2,3,4,5-Tetrahydrodipicolinate + NADP+ + H2O <=> (2S,4S)-4-Hydroxy-2,3,4,5-tetrahydrodipicolinate + NADPH + H+ (R04199, EC 1.17.1.8). Catalysed by 4-hydroxy-tetrahydrodipicolinate reductase: dapB.

Other genes on the map
  RBB84_22970: aspartate-semialdehyde dehydrogenase [K00133; EC 1.2.1.11]
